One subsystem of AGORA2 Salmonella enterica subsp enterica serovar Montevideo str 366867, a genome-scale metabolic model of Salmonella enterica subsp enterica serovar Montevideo str 366867, version 2.01: 19 reactions and 25 genes.

reaction | equation | compartment | EC | gene rule | PMID
ATP phosphoribosyltransferase | ATP + 5-Phospho-alpha-D-ribose 1-diphosphate => Diphosphate + 1-(5-Phosphoribosyl)-ATP | cytosol | 2.4.2.17 | 858314.3.125_1.peg | -
phosphoribosyl-ATP pyrophosphatase | H2O + 1-(5-Phosphoribosyl)-ATP => H+ + Diphosphate + 1-(5-Phosphoribosyl)-AMP | cytosol | 3.6.1.31 | 858314.3.118_5_4.peg | -
phosphoribosyl-AMP cyclohydrolase | H2O + 1-(5-Phosphoribosyl)-AMP => 1-(5-Phosphoribosyl)-5-[(5-phosphoribosylamino)methylideneamino]imidazole-4-carboxamide | cytosol | 3.5.4.19 | 858314.3.118_5_4.peg | -
1-(5-phosphoribosyl)-5-[(5-phosphoribosylamino)methylideneamino)imidazole-4-carboxamide isomerase | 1-(5-Phosphoribosyl)-5-[(5-phosphoribosylamino)methylideneamino]imidazole-4-carboxamide <=> 5-[(5-phospho-1-deoxyribulos-1-ylamino)methylideneamino]-1-(5-phosphoribosyl)imidazole-4-carboxamide | cytosol | 5.3.1.16 | 858314.3.120_6.peg | -
Imidazole-glycerol-3-phosphate synthase | L-glutamine + 5-[(5-phospho-1-deoxyribulos-1-ylamino)methylideneamino]-1-(5-phosphoribosyl)imidazole-4-carboxamide => 5-Amino-1-(5-Phospho-D-ribosyl)imidazole-4-carboxamide + D-erythro-1-(Imidazol-4-yl)glycerol 3-phosphate + L-glutamate + H+ | cytosol | 2.4.2.- | 858314.3.121_7.peg | -
imidazoleglycerol-phosphate dehydratase | D-erythro-1-(Imidazol-4-yl)glycerol 3-phosphate => H2O + 3-(Imidazol-4-yl)-2-oxopropyl phosphate | cytosol | 4.2.1.19 | 858314.3.122_11_8.peg | -
Histidinol-phosphate aminotransferase (EC 2.6.1.9) | 2-Oxoglutarate + L-Histidinol phosphate <=> L-glutamate + 3-(Imidazol-4-yl)-2-oxopropyl phosphate | cytosol | 2.6.1.9 | 858314.3.123_9.peg | -
histidinol-phosphatase | H2O + L-Histidinol phosphate => L-Histidinol + phosphate | cytosol | 3.1.3.15 | 858314.3.122_11_8.peg | -
histidinol dehydrogenase | H2O + L-Histidinol + 2 NAD+ => 3 H+ + L-histidine + 2 NADH | cytosol | 1.1.1.23 | 858314.3.124_15.peg | -
Histidase | L-histidine => Ammonium + Urocanate | cytosol | 4.3.1.3 | SEEM867_RS13240 or WP_001092486.1 | -
Urocanase | H2O + Urocanate => 4-Imidazolone-5-propanoate | cytosol | 4.2.1.49 | WP_001115217.1 or SEEM867_RS13245 | -
Imidazolonepropionase | 4-Imidazolone-5-propanoate + H2O => N-Formimidoyl-L-glutamate + H+ | cytosol | 3.5.2.7 | WP_001249491.1 or SEEM867_RS13260 | -
formimidoylglutamase | N-Formimidoyl-L-glutamate + H2O + H+ => Formamide + L-glutamate | cytosol | 3.5.3.8 | SEEM867_RS13255 or SEEM867_RS00460 | -
Histidine Decarboxylase | H+ + L-histidine => CO2 + Histamine | cytosol | 4.1.1.22, 4.1.1.28 | SEEM867_RS17365 or WP_001005549.1 | -
L-histidinol:NAD+ oxidoreductase | L-Histidinol + NAD+ <=> H+ + L-Histidinal + NADH | cytosol | - | (WP_000009610.1 or SEEM867_RS00660) or (SEEM867_RS00660 or WP_000009610.1) | -
L-histidinal:NAD+ oxidoreductase | H2O + L-Histidinal + NAD+ => 2 H+ + L-histidine + NADH | cytosol | - | (WP_000009610.1 or SEEM867_RS00660) or (WP_000009610.1 or SEEM867_RS00660) | -
Imidazole Acetaldeyde Dehydrogenase | H2O + imidazole-4-acetaldehyde + NAD+ => 2 H+ + imidazol-4-ylacetate + NADH | cytosol | 1.2.1.3 | WP_000183988.1 or WP_000153505.1 or WP_001097675.1 or SEEM867_RS08025 | -
iad[c] amidohydrolase | H2O + Indole-3-acetamide => indole-3-acetate + Ammonium | cytosol | 3.5.1.4 | SEEM867_RS01310 | -
N-Formyl-L-aspartate amidohydrolase | H2O + N-Formyl-L-aspartate <=> L-aspartate + Formate | cytosol | - | SEEM867_RS11060 | -

Subsystem: Histidine metabolism